# Metabolic pathways - Vagococcus hydrophili (part 5 of 5)
KEGG pathway vhy01100
Organism: Vagococcus hydrophili (Prokaryotes > Bacteria > Bacilli > Vagococcus)
The steps and any description are KEGG's general ones. This genome's genes are matched to them by orthology.

Further reactions:
* myo-Inositol 4-phosphate <=> myo-Inositol. myo-Inositol 4-phosphate + H2O <=> myo-Inositol + Orthophosphate (R01186, EC 3.1.3.25). Catalysed by myo-inositol-1(or 4)-monophosphatase: G7082_11760.
* Glycerone <=> Glycerone phosphate. Phosphoenolpyruvate + Glycerone <=> Pyruvate + Glycerone phosphate (R01012, EC 2.7.1.121). Catalysed by phosphoenolpyruvate---glycerone phosphotransferase subunit DhaK: dhaK (G7082_08005); phosphoenolpyruvate---glycerone phosphotransferase subunit DhaL: dhaL (G7082_08010); phosphoenolpyruvate---glycerone phosphotransferase subunit DhaM: G7082_08015.
* Glycerone <=> Glycerol. Glycerol + NAD+ <=> Glycerone + NADH + H+ (R01034, EC 1.1.1.6). Catalysed by glycerol dehydrogenase: G7082_08020.
* 4-Aminobutyraldehyde <=> 4-Aminobutanoate. 4-Aminobutyraldehyde + NADP+ + H2O <=> 4-Aminobutanoate + NADPH + H+ (R01986, EC 1.2.1.3). Catalysed by aldehyde dehydrogenase (NAD+): G7082_00480, G7082_14245.
* 4-Aminobutyraldehyde <=> 4-Aminobutanoate. 4-Aminobutyraldehyde + NAD+ + H2O <=> 4-Aminobutanoate + NADH + H+ (R02549, EC 1.2.1.3). Catalysed by aldehyde dehydrogenase (NAD+): G7082_00480, G7082_14245.
* Putrescine <=> N-Acetylputrescine. Acetyl-CoA + Putrescine <=> CoA + N-Acetylputrescine (R01154, EC 2.3.1.57). Catalysed by diamine N-acetyltransferase: G7082_09625.
* 3,4-Dihydroxymandelaldehyde <=> 3,4-Dihydroxyphenylethyleneglycol. 3,4-Dihydroxyphenylethyleneglycol + NAD+ <=> 3,4-Dihydroxymandelaldehyde + NADH + H+ (R04880, EC 1.1.1.1). Catalysed by acetaldehyde dehydrogenase / alcohol dehydrogenase: adhE.
* 3'-Phosphoadenylyl sulfate <=> Adenylyl sulfate. 3'-Phosphoadenylyl sulfate + H2O <=> Adenylyl sulfate + Orthophosphate (R00508, EC 3.1.3.7). Catalysed by bifunctional oligoribonuclease and PAP phosphatase NrnA: G7082_03420.
* Raffinose <=> Melibiose. Raffinose + H2O <=> Melibiose + D-Fructose (R02410, EC 3.2.1.26). Catalysed by beta-fructofuranosidase: G7082_01535, G7082_03010, G7082_08715.
* Stachyose <=> D-Gal alpha 1->6D-Gal alpha 1->6D-Glucose. Stachyose + H2O <=> D-Gal alpha 1->6D-Gal alpha 1->6D-Glucose + D-Fructose (R03635, EC 3.2.1.26). Catalysed by beta-fructofuranosidase: G7082_01535, G7082_03010, G7082_08715.
* sn-Glycerol 3-phosphate <=> Glycerone phosphate. sn-Glycerol 3-phosphate + NAD+ <=> Glycerone phosphate + NADH + H+ (R00842, EC 1.1.1.94). Catalysed by glycerol-3-phosphate dehydrogenase (NAD(P)+): G7082_00620.
* sn-Glycerol 3-phosphate <=> Glycerone phosphate. sn-Glycerol 3-phosphate + NADP+ <=> Glycerone phosphate + NADPH + H+ (R00844, EC 1.1.1.94). Catalysed by glycerol-3-phosphate dehydrogenase (NAD(P)+): G7082_00620.
* sn-Glycerol 3-phosphate <=> Glycerol. ATP + Glycerol <=> ADP + sn-Glycerol 3-phosphate (R00847, EC 2.7.1.30). Catalysed by glycerol kinase: glpK (G7082_03600).
* sn-Glycerol 3-phosphate <=> Glycerone phosphate. sn-Glycerol 3-phosphate + FAD <=> Glycerone phosphate + FADH2 (R00848, EC 1.1.5.3). Catalysed by glycerol-3-phosphate dehydrogenase: G7082_00375, G7082_01100.
* sn-Glycerol 3-phosphate <=> 1-Acyl-sn-glycerol 3-phosphate. Acyl phosphate + sn-Glycerol 3-phosphate <=> 1-Acyl-sn-glycerol 3-phosphate + Orthophosphate (R12241, EC 2.3.1.275). Catalysed by acyl phosphate:glycerol-3-phosphate acyltransferase: plsY (G7082_11935).
* 1,2-Diacyl-sn-glycerol <=> Phosphatidate. ATP + 1,2-Diacyl-sn-glycerol <=> ADP + Phosphatidate (R02240, EC 2.7.1.107). Catalysed by diacylglycerol kinase (ATP): G7082_03155, G7082_11795.
* Diglucosyldiacylglycerol <=> Glycerophosphoglycoglycerolipid. Phosphatidylglycerol + Diglucosyldiacylglycerol <=> 1,2-Diacyl-sn-glycerol + Glycerophosphoglycoglycerolipid (R05081, EC 2.7.8.20). Catalysed by lipoteichoic acid synthase: G7082_11820.
* 1,2-Diacyl-sn-glycerol <=> 1,2-Diacyl-3-alpha-D-glucosyl-sn-glycerol. UDP-glucose + 1,2-Diacyl-sn-glycerol <=> UDP + 1,2-Diacyl-3-alpha-D-glucosyl-sn-glycerol (R10850, EC 2.4.1.337). Catalysed by 1,2-diacylglycerol 3-alpha-glucosyltransferase: G7082_01955.
* alpha-Kojibiosyldiacylglycerol <=> Glycerophosphoglycoglycerolipid. Phosphatidylglycerol + alpha-Kojibiosyldiacylglycerol <=> 1,2-Diacyl-sn-glycerol + Glycerophosphoglycoglycerolipid (R10849, EC 2.7.8.20). Catalysed by lipoteichoic acid synthase: G7082_11820.
* N-Acetyl-D-glucosamine 6-phosphate <=> D-Glucosamine 6-phosphate. N-Acetyl-D-glucosamine 6-phosphate + H2O <=> D-Glucosamine 6-phosphate + Acetate (R02059, EC 3.5.1.25). Catalysed by N-acetylglucosamine-6-phosphate deacetylase: nagA (G7082_02680), nagA (G7082_04500).
* N-Acetyl-D-glucosamine 6-phosphate <=> N-Acetylmuramic acid 6-phosphate. (R)-Lactate + N-Acetyl-D-glucosamine 6-phosphate <=> N-Acetylmuramic acid 6-phosphate + H2O (R08555, EC 4.2.1.126). Catalysed by N-acetylmuramic acid 6-phosphate etherase: murQ (G7082_04045).
* Ethanolamine <=> Acetaldehyde. Ethanolamine <=> Acetaldehyde + Ammonia (R00749, EC 4.3.1.7). Catalysed by ethanolamine ammonia-lyase large subunit: G7082_08960; ethanolamine ammonia-lyase small subunit: G7082_08965; ethanolamine utilization protein EutA: eutA (G7082_08955).
* CDP-diacylglycerol <=> Phosphatidylglycerophosphate. CDP-diacylglycerol + sn-Glycerol 3-phosphate <=> CMP + Phosphatidylglycerophosphate (R01801, EC 2.7.8.5). Catalysed by CDP-diacylglycerol---glycerol-3-phosphate 3-phosphatidyltransferase: pgsA (G7082_06725).
* D-Glucose 6-phosphate <=> D-Glucose. ATP + D-Glucose <=> ADP + D-Glucose 6-phosphate (R00299, EC 2.7.1.2). Catalysed by glucokinase: G7082_14150.
* D-Glucose 6-phosphate <=> D-Fructose 6-phosphate (R00771, EC 5.3.1.9). Catalysed by glucose-6-phosphate isomerase: G7082_11850.
* D-Ornithine <=> (2R,4S)-2,4-Diaminopentanoate (R02461, EC 5.4.3.5). Catalysed by D-ornithine 4,5-aminomutase subunit beta: G7082_14515; D-ornithine 4,5-aminomutase subunit alpha: G7082_14520.
* (2R,4S)-2,4-Diaminopentanoate <=> 2-Amino-4-oxopentanoic acid. (2R,4S)-2,4-Diaminopentanoate + H2O + NAD+ <=> 2-Amino-4-oxopentanoic acid + Ammonia + NADH + H+ (R04200, EC 1.4.1.12, 1.4.1.26). Catalysed by 2,4-diaminopentanoate dehydrogenase: G7082_14535.
* (2R,4S)-2,4-Diaminopentanoate <=> 2-Amino-4-oxopentanoic acid. (2R,4S)-2,4-Diaminopentanoate + NADP+ + H2O <=> 2-Amino-4-oxopentanoic acid + NADPH + Ammonia + H+ (R04201, EC 1.4.1.12). Catalysed by 2,4-diaminopentanoate dehydrogenase: G7082_14535.
* Glutathione disulfide <=> Glutathione. 2 Glutathione + NADP+ <=> Glutathione disulfide + NADPH + H+ (R00115, EC 1.8.1.7). Catalysed by glutathione reductase (NADPH): gor (G7082_06375).
* Glutathione disulfide <=> Glutathione. Hydrogen peroxide + 2 Glutathione <=> Glutathione disulfide + 2 H2O (R00274, EC 1.11.1.9). Catalysed by glutathione peroxidase: G7082_04445.
* L-Fuculose 1-phosphate <=> Glycerone phosphate. L-Fuculose 1-phosphate <=> Glycerone phosphate + (S)-Lactaldehyde (R02262, EC 4.1.2.17). Catalysed by L-fuculose-phosphate aldolase: G7082_05025.
* Peptide <=> L-Proline. Peptide + H2O <=> L-Proline + Peptide (R00135, EC 3.4.11.5). Catalysed by proline iminopeptidase: G7082_00320.
* 4-Hydroxy-2-oxoglutarate <=> Glyoxylate. 4-Hydroxy-2-oxoglutarate <=> Pyruvate + Glyoxylate (R00470, EC 4.1.3.42). Catalysed by 2-dehydro-3-deoxyphosphogluconate aldolase / (4S)-4-hydroxy-2-oxoglutarate aldolase: eda.
* L-Asparagine <=> L-Aspartate. ATP + L-Aspartate + Ammonia <=> AMP + Diphosphate + L-Asparagine (R00483, EC 6.3.1.1). Catalysed by aspartate--ammonia ligase: G7082_07150.
* L-Asparagine <=> L-Aspartate. L-Asparagine + H2O <=> L-Aspartate + Ammonia (R00485, EC 3.5.1.1). Catalysed by L-asparaginase: G7082_13465.
* L-Asparagine <=> L-Aspartate. ATP + L-Aspartate + L-Glutamine + H2O <=> AMP + Diphosphate + L-Asparagine + L-Glutamate (R00578, EC 6.3.5.4). Catalysed by asparagine synthase (glutamine-hydrolysing): asnB (G7082_03775), asnB (G7082_09910).
* ITP <=> IMP. ITP + H2O <=> IMP + Diphosphate (R00720, EC 3.6.1.66). Catalysed by XTP/dITP diphosphohydrolase: G7082_14565.
* ITP <=> IDP. ATP + IDP <=> ADP + ITP (R00722, EC 2.7.4.6). Catalysed by nucleoside-diphosphate kinase: ndk.
* Ethanol <=> Acetaldehyde. Ethanol + NAD+ <=> Acetaldehyde + NADH + H+ (R00754, EC 1.1.1.1). Catalysed by acetaldehyde dehydrogenase / alcohol dehydrogenase: adhE.
* Maltose 6'-phosphate <=> D-Glucose 6-phosphate. H2O + Maltose 6'-phosphate <=> D-Glucose + D-Glucose 6-phosphate (R00838, EC 3.2.1.122). Catalysed by maltose-6'-phosphate glucosidase: G7082_06100.
* D-Ribose <=> D-Ribose 5-phosphate. ATP + D-Ribose <=> ADP + D-Ribose 5-phosphate (R01051, EC 2.7.1.15). Catalysed by ribokinase: rbsK (G7082_09480).
* ADP-ribose <=> D-Ribose 5-phosphate. ADP-ribose + H2O <=> AMP + D-Ribose 5-phosphate (R01054, EC 3.6.1.13, 3.6.1.-). Catalysed by ADP-ribose diphosphatase: G7082_10815.
* Butanal <=> Butanoyl-CoA. Butanal + CoA + NAD+ <=> Butanoyl-CoA + NADH + H+ (R01172, EC 1.2.1.10). Catalysed by acetaldehyde dehydrogenase (acetylating): G7082_08980; acetaldehyde dehydrogenase / alcohol dehydrogenase: adhE.
* Butanoylphosphate <=> Butanoyl-CoA. Butanoyl-CoA + Orthophosphate <=> CoA + Butanoylphosphate (R01174, EC 2.3.1.19). Catalysed by phosphate butyryltransferase: G7082_12755, G7082_14725.
* L-Asparagine <=> 2-Oxosuccinamate. L-Asparagine + 2-Oxo acid <=> 2-Oxosuccinamate + L-Amino acid (R01346, EC 2.6.1.14). Catalysed by asparagine---oxo-acid transaminase: G7082_01395.
* Acyl-[acyl-carrier protein] <=> trans-2,3-Dehydroacyl-[acyl-carrier protein]. Acyl-[acyl-carrier protein] + NADP+ <=> trans-2,3-Dehydroacyl-[acyl-carrier protein] + NADPH + H+ (R01404, EC 1.3.1.10). Catalysed by enoyl-[acyl-carrier protein] reductase I: fabI.
* Cob(I)alamin <=> Cobamide coenzyme. ATP + Cob(I)alamin <=> Triphosphate + Cobamide coenzyme (R01492, EC 2.5.1.154, 2.5.1.17). Catalysed by cob(I)alamin adenosyltransferase: G7082_00740, G7082_08930, G7082_09135, G7082_14480; ethanolamine utilization cobalamin adenosyltransferase: G7082_08990.
* Deoxycytidine <=> dCMP. dCMP + H2O <=> Deoxycytidine + Orthophosphate (R01664, EC 3.1.3.5). Catalysed by 5'-nucleotidase: G7082_08030.
* Butanoylphosphate <=> Butanoic acid. ATP + Butanoic acid <=> ADP + Butanoylphosphate (R01688, EC 2.7.2.7). Catalysed by butyrate kinase: buk (G7082_12750), buk (G7082_14720).
* Butanoic acid <=> Butanoyl-CoA. Butanoyl-CoA + Acetate <=> Butanoic acid + Acetyl-CoA (R01179, EC 2.8.3.8). Catalysed by acetate CoA/acetoacetate CoA-transferase alpha subunit: G7082_14630; acetate CoA/acetoacetate CoA-transferase beta subunit: G7082_14635.
* (R)-S-Lactoylglutathione <=> (R)-Lactate. (R)-S-Lactoylglutathione + H2O <=> Glutathione + (R)-Lactate (R01736, EC 3.1.2.6). Catalysed by hydroxyacylglutathione hydrolase: G7082_14020.
* Imidazole-4-acetaldehyde <=> Imidazole-4-acetate. Imidazole-4-acetaldehyde + NAD+ + H2O <=> Imidazole-4-acetate + NADH + H+ (R04065, EC 1.2.1.3). Catalysed by aldehyde dehydrogenase (NAD+): G7082_00480, G7082_14245.
* (S)-Lactaldehyde <=> Methylglyoxal. (S)-Lactaldehyde + NADP+ <=> Methylglyoxal + NADPH + H+ (R02260, EC 1.1.1.283). Catalysed by methylglyoxal/glyoxal reductase: G7082_05880.
* (S)-Lactaldehyde <=> Methylglyoxal. (S)-Lactaldehyde + NAD+ <=> Methylglyoxal + NADH + H+ (R10715, EC 1.1.1.6). Catalysed by glycerol dehydrogenase: G7082_08020.
* Nicotinamide-beta-riboside <=> Nicotinamide. Nicotinamide-beta-riboside + Orthophosphate <=> Nicotinamide + alpha-D-Ribose 1-phosphate (R02294, EC 2.4.2.1). Catalysed by purine-nucleoside phosphorylase: G7082_04965; purine-nucleoside phosphorylase: deoD.
* Nicotinamide-beta-riboside <=> Nicotinamide D-ribonucleotide. Nicotinamide D-ribonucleotide + H2O <=> Nicotinamide-beta-riboside + Orthophosphate (R02323, EC 3.1.3.5). Catalysed by 5'-nucleotidase: G7082_08030.
* Nicotinamide D-ribonucleotide <=> NAD+. ATP + Nicotinamide D-ribonucleotide <=> Diphosphate + NAD+ (R00137, EC 2.7.7.18). Catalysed by nicotinate-nucleotide adenylyltransferase: G7082_10255.
* Propane-1,2-diol <=> Propanal. Propane-1,2-diol <=> Propanal + H2O (R02376, EC 4.2.1.28). Catalysed by propanediol dehydratase large subunit: G7082_00790; propanediol dehydratase medium subunit: G7082_00785; propanediol dehydratase small subunit: G7082_00780.
* Propane-1-ol <=> Propanal. Propane-1-ol + NAD+ <=> Propanal + NADH + H+ (R02377, EC 1.1.1.202). Catalysed by 1,3-propanediol dehydrogenase: G7082_08565; 1-propanol dehydrogenase: G7082_00725.
* Deoxycytidine <=> Deoxyuridine. Deoxycytidine + H2O <=> Deoxyuridine + Ammonia (R02485, EC 3.5.4.5). Catalysed by cytidine deaminase: G7082_04245, G7082_04995.
* Deoxyuridine <=> dUMP. ATP + Deoxyuridine <=> ADP + dUMP (R02099, EC 2.7.1.21). Catalysed by thymidine kinase: G7082_10870.
* Deoxyuridine <=> dUMP. dUMP + H2O <=> Deoxyuridine + Orthophosphate (R02102, EC 3.1.3.5). Catalysed by 5'-nucleotidase: G7082_08030.
* Deoxyuridine <=> Uracil. Deoxyuridine + Orthophosphate <=> Uracil + 2-Deoxy-D-ribose 1-phosphate (R02484, EC 2.4.2.2, 2.4.2.3, 2.4.2.1). Catalysed by pyrimidine-nucleoside phosphorylase: G7082_05000; uridine phosphorylase: G7082_09555; purine-nucleoside phosphorylase: G7082_04965; purine-nucleoside phosphorylase: deoD.
* (R)-S-Lactoylglutathione <=> Methylglyoxal. (R)-S-Lactoylglutathione <=> Glutathione + Methylglyoxal (R02530, EC 4.4.1.5). Catalysed by lactoylglutathione lyase: G7082_01430, G7082_06480, G7082_14650.
* beta-D-Fructose 6-phosphate <=> alpha-D-Glucose 6-phosphate. alpha-D-Glucose 6-phosphate <=> beta-D-Fructose 6-phosphate (R02740, EC 5.3.1.9). Catalysed by glucose-6-phosphate isomerase: G7082_11850.
* 2-Deoxy-D-ribose 1-phosphate <=> 2-Deoxy-D-ribose 5-phosphate (R02749, EC 5.4.2.7). Catalysed by phosphopentomutase: deoB.
* 2-Deoxy-D-ribose 5-phosphate <=> D-Glyceraldehyde 3-phosphate. 2-Deoxy-D-ribose 5-phosphate <=> D-Glyceraldehyde 3-phosphate + Acetaldehyde (R01066, EC 4.1.2.4). Catalysed by deoxyribose-phosphate aldolase: deoC (G7082_00340), deoC (G7082_09540).
* 2-Deoxy-D-ribose 5-phosphate <=> Deoxyribose. 2-Deoxy-D-ribose 5-phosphate + ADP <=> Deoxyribose + ATP (R02750, EC 2.7.1.15). Catalysed by ribokinase: rbsK.
* 3-Oxoacyl-[acyl-carrier protein] <=> (3R)-3-Hydroxyacyl-[acyl-carrier protein]. (3R)-3-Hydroxyacyl-[acyl-carrier protein] + NADP+ <=> 3-Oxoacyl-[acyl-carrier protein] + NADPH + H+ (R02767, EC 1.1.1.100). Catalysed by 3-oxoacyl-[acyl-carrier protein] reductase: G7082_06520, fabG.
* (3R)-3-Hydroxyacyl-[acyl-carrier protein] <=> trans-2,3-Dehydroacyl-[acyl-carrier protein]. (3R)-3-Hydroxyacyl-[acyl-carrier protein] <=> trans-2,3-Dehydroacyl-[acyl-carrier protein] + H2O (R10208, EC 4.2.1.59). Catalysed by 3-hydroxyacyl-[acyl-carrier-protein] dehydratase: fabZ.
* UDP-N-acetylmuramoyl-L-alanine <=> UDP-N-acetylmuramoyl-L-alanyl-D-glutamate. ATP + UDP-N-acetylmuramoyl-L-alanine + D-Glutamate <=> ADP + Orthophosphate + UDP-N-acetylmuramoyl-L-alanyl-D-glutamate (R02783, EC 6.3.2.9). Catalysed by UDP-N-acetylmuramoylalanine--D-glutamate ligase: G7082_02755.
* UDP-N-acetylmuramoyl-L-alanyl-gamma-D-glutamyl-L-lysine <=> UDPMurNAc(oyl-L-Ala-D-gamma-Glu-L-Lys-D-Ala-D-Ala). ATP + UDP-N-acetylmuramoyl-L-alanyl-gamma-D-glutamyl-L-lysine + D-Alanyl-D-alanine <=> ADP + Orthophosphate + UDPMurNAc(oyl-L-Ala-D-gamma-Glu-L-Lys-D-Ala-D-Ala) (R04573, EC 6.3.2.10). Catalysed by UDP-N-acetylmuramoyl-tripeptide--D-alanyl-D-alanine ligase: G7082_04290.
* UDPMurNAc(oyl-L-Ala-D-gamma-Glu-L-Lys-D-Ala-D-Ala) <=> MurAc(oyl-L-Ala-D-gamma-Glu-L-Lys-D-Ala-D-Ala)-diphospho-undecaprenol. UDPMurNAc(oyl-L-Ala-D-gamma-Glu-L-Lys-D-Ala-D-Ala) + di-trans,poly-cis-Undecaprenyl phosphate <=> UMP + MurAc(oyl-L-Ala-D-gamma-Glu-L-Lys-D-Ala-D-Ala)-diphospho-undecaprenol (R05629, EC 2.7.8.13). Catalysed by phospho-N-acetylmuramoyl-pentapeptide-transferase: G7082_02760.
* MurAc(oyl-L-Ala-D-gamma-Glu-L-Lys-D-Ala-D-Ala)-diphospho-undecaprenol <=> Undecaprenyl-diphospho-N-acetylmuramoyl-(N-acetylglucosamine)-L-alanyl-gamma-D-glutamyl-L-lysyl-D-alanyl-D-alanine. MurAc(oyl-L-Ala-D-gamma-Glu-L-Lys-D-Ala-D-Ala)-diphospho-undecaprenol + UDP-N-acetyl-alpha-D-glucosamine <=> Undecaprenyl-diphospho-N-acetylmuramoyl-(N-acetylglucosamine)-L-alanyl-gamma-D-glutamyl-L-lysyl-D-alanyl-D-alanine + UDP (R05662, EC 2.4.1.227). Catalysed by UDP-N-acetylglucosamine--N-acetylmuramyl-(pentapeptide) pyrophosphoryl-undecaprenol N-acetylglucosamine transferase: murG.
* Undecaprenyl-diphospho-N-acetylmuramoyl-(N-acetylglucosamine)-L-alanyl-gamma-D-glutamyl-L-lysyl-D-alanyl-D-alanine <=> Undecaprenyl-diphospho-N-acetylmuramoyl-(N-acetylglucosamine)-L-alanyl-D-isoglutaminyl-L-lysyl-D-alanyl-D-alanine. ATP + Undecaprenyl-diphospho-N-acetylmuramoyl-(N-acetylglucosamine)-L-alanyl-gamma-D-glutamyl-L-lysyl-D-alanyl-D-alanine + Ammonia <=> ADP + Orthophosphate + Undecaprenyl-diphospho-N-acetylmuramoyl-(N-acetylglucosamine)-L-alanyl-D-isoglutaminyl-L-lysyl-D-alanyl-D-alanine (R05030, EC 6.3.5.13). Catalysed by lipid II isoglutaminyl synthase (glutamine-hydrolysing): G7082_11060; lipid II isoglutaminyl synthase (glutamine-hydrolysing): G7082_11065.
* Undecaprenyl-diphospho-N-acetylmuramoyl-(N-acetylglucosamine)-L-alanyl-gamma-D-glutamyl-L-lysyl-D-alanyl-D-alanine <=> Undecaprenyl-diphospho-N-acetylmuramoyl-(N-acetylglucosamine)-L-alanyl-gamma-D-glutamyl-L-lysyl-(L-alanyl)-D-alanyl-D-alanine. L-Alanyl-tRNA + Undecaprenyl-diphospho-N-acetylmuramoyl-(N-acetylglucosamine)-L-alanyl-gamma-D-glutamyl-L-lysyl-D-alanyl-D-alanine <=> tRNA(Ala) + Undecaprenyl-diphospho-N-acetylmuramoyl-(N-acetylglucosamine)-L-alanyl-gamma-D-glutamyl-L-lysyl-(L-alanyl)-D-alanyl-D-alanine (R08779, EC 2.3.2.10). Catalysed by serine/alanine adding enzyme: G7082_03765.
* XTP <=> Xanthosine 5'-phosphate. XTP + H2O <=> Xanthosine 5'-phosphate + Diphosphate (R02720, EC 3.6.1.66). Catalysed by XTP/dITP diphosphohydrolase: G7082_14565.
* Pantetheine <=> Pantetheine 4'-phosphate. ATP + Pantetheine <=> ADP + Pantetheine 4'-phosphate (R02971, EC 2.7.1.33). Catalysed by type I pantothenate kinase: G7082_07600, G7082_14595.
* 3-Mercaptolactate <=> Mercaptopyruvate. 3-Mercaptolactate + NAD+ <=> Mercaptopyruvate + NADH + H+ (R03104, EC 1.1.1.27). Catalysed by L-lactate dehydrogenase: G7082_04630, G7082_05395.
* UDP-N-acetylmuramoyl-L-alanine <=> UDP-N-acetylmuramate. ATP + UDP-N-acetylmuramate + L-Alanine <=> ADP + Orthophosphate + UDP-N-acetylmuramoyl-L-alanine (R03193, EC 6.3.2.8). Catalysed by UDP-N-acetylmuramate--alanine ligase: G7082_11875.
* 4-Trimethylammoniobutanal <=> 4-Trimethylammoniobutanoate. 4-Trimethylammoniobutanal + NAD+ + H2O <=> 4-Trimethylammoniobutanoate + NADH + H+ (R03283, EC 1.2.1.3). Catalysed by aldehyde dehydrogenase (NAD+): G7082_00480, G7082_14245.
* 2',3'-Cyclic AMP <=> 3'-AMP. 2',3'-Cyclic AMP + H2O <=> 3'-AMP (R03537, EC 3.1.4.16). Catalysed by 2',3'-cyclic-nucleotide 2'-phosphodiesterase / 3'-nucleotidase: G7082_11975; 2',3'-cyclic-nucleotide 2'-phosphodiesterase: G7082_03870.
* 3'-AMP <=> Adenosine. 3'-AMP + H2O <=> Adenosine + Orthophosphate (R01562, EC 3.1.3.6). Catalysed by 2',3'-cyclic-nucleotide 2'-phosphodiesterase / 3'-nucleotidase: G7082_11975.
* 2',3'-Cyclic UMP <=> 3'-UMP. 2',3'-Cyclic UMP + H2O <=> 3'-UMP (R03538, EC 3.1.4.16). Catalysed by 2',3'-cyclic-nucleotide 2'-phosphodiesterase / 3'-nucleotidase: G7082_11975; 2',3'-cyclic-nucleotide 2'-phosphodiesterase: G7082_03870.
* 3'-UMP <=> Uridine. 3'-UMP + H2O <=> Uridine + Orthophosphate (R01877, EC 3.1.3.6). Catalysed by 2',3'-cyclic-nucleotide 2'-phosphodiesterase / 3'-nucleotidase: G7082_11975.
* Carbamate <=> Carbamoyl phosphate. ATP + Carbamate <=> ADP + Carbamoyl phosphate (R01395, EC 2.7.2.2, 6.3.5.5). Catalysed by carbamate kinase: arcC; carbamoyl-phosphate synthase large subunit: carB; carbamoyl-phosphate synthase small subunit: carA.
* Hydrogen selenide <=> Selenophosphoric acid. ATP + Hydrogen selenide + H2O <=> AMP + Selenophosphoric acid + Orthophosphate (R03595, EC 2.7.9.3). Catalysed by selenide, water dikinase: selD (G7082_09830).
* Selenophosphoric acid <=> L-Selenocysteinyl-tRNA(Sec). L-Seryl-tRNA(Sec) + Selenophosphoric acid <=> L-Selenocysteinyl-tRNA(Sec) + Orthophosphate (R08219, EC 2.9.1.1). Catalysed by L-seryl-tRNA(Ser) seleniumtransferase: G7082_09855.
* Glutaminyl-tRNA <=> L-Glutamyl-tRNA(Gln). Glutaminyl-tRNA + L-Glutamate + Orthophosphate + ADP <=> L-Glutamyl-tRNA(Gln) + L-Glutamine + ATP + H2O (R03905, EC 6.3.5.7). Catalysed by aspartyl-tRNA(Asn)/glutamyl-tRNA(Gln) amidotransferase subunit A: gatA (G7082_11785); aspartyl-tRNA(Asn)/glutamyl-tRNA(Gln) amidotransferase subunit B: gatB (G7082_11790); aspartyl-tRNA(Asn)/glutamyl-tRNA(Gln) amidotransferase subunit C: gatC (G7082_11780).
* L-Glutamyl-tRNA(Gln) <=> L-Glutamate. ATP + L-Glutamate + tRNA(Gln) <=> AMP + Diphosphate + L-Glutamyl-tRNA(Gln) (R03651, EC 6.1.1.24). Catalysed by nondiscriminating glutamyl-tRNA synthetase: G7082_07685.
* 2',3'-Cyclic CMP <=> 3'-CMP. 2',3'-Cyclic CMP + H2O <=> 3'-CMP (R03929, EC 3.1.4.16). Catalysed by 2',3'-cyclic-nucleotide 2'-phosphodiesterase / 3'-nucleotidase: G7082_11975; 2',3'-cyclic-nucleotide 2'-phosphodiesterase: G7082_03870.
* 3'-CMP <=> Cytidine. 3'-CMP + H2O <=> Cytidine + Orthophosphate (R02370, EC 3.1.3.6). Catalysed by 2',3'-cyclic-nucleotide 2'-phosphodiesterase / 3'-nucleotidase: G7082_11975.
* 5-Hydroxyindoleacetaldehyde <=> 5-Hydroxyindoleacetate. 5-Hydroxyindoleacetaldehyde + NAD+ + H2O <=> 5-Hydroxyindoleacetate + H+ + NADH (R04903, EC 1.2.1.3). Catalysed by aldehyde dehydrogenase (NAD+): G7082_00480, G7082_14245.
* L-Selenocystathionine <=> Selenohomocysteine. L-Selenocystathionine + H2O <=> Selenohomocysteine + Ammonia + Pyruvate (R04941, EC 4.4.1.13). Catalysed by cysteine-S-conjugate beta-lyase: G7082_09870; cysteine-S-conjugate beta-lyase: G7082_01370.
* L-Selenomethionine <=> Selenomethionyl-tRNA(Met). ATP + L-Selenomethionine + tRNA(Met) <=> AMP + Diphosphate + Selenomethionyl-tRNA(Met) (R04773, EC 6.1.1.10). Catalysed by methionyl-tRNA synthetase: metG (G7082_03990).
* 2',3'-Cyclic GMP <=> Guanosine 3'-phosphate. 2',3'-Cyclic GMP + H2O <=> Guanosine 3'-phosphate (R05135, EC 3.1.4.16). Catalysed by 2',3'-cyclic-nucleotide 2'-phosphodiesterase / 3'-nucleotidase: G7082_11975; 2',3'-cyclic-nucleotide 2'-phosphodiesterase: G7082_03870.
* Guanosine 3'-phosphate <=> Guanosine. Guanosine 3'-phosphate + H2O <=> Guanosine + Orthophosphate (R02148, EC 3.1.3.6). Catalysed by 2',3'-cyclic-nucleotide 2'-phosphodiesterase / 3'-nucleotidase: G7082_11975.
* trans-3-Chloroacrylic acid <=> trans-3-Chloroallyl aldehyde. trans-3-Chloroallyl aldehyde + H2O <=> trans-3-Chloroacrylic acid + 2 H+ (R05237, EC 1.2.1.3). Catalysed by aldehyde dehydrogenase (NAD+): G7082_00480, G7082_14245.
* trans-3-Chloroallyl aldehyde <=> trans-3-Chloro-2-propene-1-ol. trans-3-Chloro-2-propene-1-ol + NAD+ <=> trans-3-Chloroallyl aldehyde + NADH + H+ (R05233, EC 1.1.1.1). Catalysed by acetaldehyde dehydrogenase / alcohol dehydrogenase: adhE.
* cis-3-Chloroacrylic acid <=> cis-3-Chloroallyl aldehyde. cis-3-Chloroallyl aldehyde + H2O <=> cis-3-Chloroacrylic acid + 2 H+ (R05238, EC 1.2.1.3). Catalysed by aldehyde dehydrogenase (NAD+): G7082_00480, G7082_14245.
* cis-3-Chloroallyl aldehyde <=> cis-3-Chloro-2-propene-1-ol. cis-3-Chloro-2-propene-1-ol + NAD+ <=> cis-3-Chloroallyl aldehyde + NADH + H+ (R05234, EC 1.1.1.1). Catalysed by acetaldehyde dehydrogenase / alcohol dehydrogenase: adhE.
* Chloroacetic acid <=> Chloroacetaldehyde. Chloroacetaldehyde + NAD+ + H2O <=> Chloroacetic acid + NADH + H+ (R05286, EC 1.2.1.3). Catalysed by aldehyde dehydrogenase (NAD+): G7082_00480, G7082_14245.
* Chloroacetic acid <=> Glycolate. Chloroacetic acid + H2O <=> Glycolate + Hydrochloric acid (R05287, EC 3.8.1.2). Catalysed by 2-haloacid dehalogenase: G7082_03940.
* 4-Chlorocatechol <=> 5-Chloro-2-hydroxymuconic semialdehyde. 4-Chlorocatechol + Oxygen <=> 5-Chloro-2-hydroxymuconic semialdehyde (R05406, EC 1.13.11.2). Catalysed by catechol 2,3-dioxygenase: G7082_01840, G7082_11040.
* Cobalt-precorrin 3 <=> Cobalt-precorrin 4. Cobalt-precorrin 3 + S-Adenosyl-L-methionine <=> Cobalt-precorrin 4 + S-Adenosyl-L-homocysteine (R05809, EC 2.1.1.131). Catalysed by precorrin-3B C17-methyltransferase / cobalt-factor III methyltransferase: cobJ.
* D-Sorbitol <=> Sorbitol 6-phosphate. Protein N(pi)-phospho-L-histidine + D-Sorbitol <=> Protein histidine + Sorbitol 6-phosphate (R05820, EC 2.7.1.198). Catalysed by glucitol/sorbitol PTS system EIIA component: G7082_10855.
* (R)-Lipoate <=> Lipoyl-AMP. ATP + (R)-Lipoate <=> Diphosphate + Lipoyl-AMP (R07770, EC 6.3.1.20). Catalysed by lipoate---protein ligase: G7082_08090, G7082_08210.
* 1D-chiro-Inositol <=> 1-Keto-D-chiro-inositol. 1D-chiro-Inositol + NAD+ <=> 1-Keto-D-chiro-inositol + NADH + H+ (R09951, EC 1.1.1.369). Catalysed by myo-inositol 2-dehydrogenase / D-chiro-inositol 1-dehydrogenase: iolG.
* scyllo-Inositol <=> 2,4,6/3,5-Pentahydroxycyclohexanone. scyllo-Inositol + NADP+ <=> 2,4,6/3,5-Pentahydroxycyclohexanone + NADPH + H+ (R09954, EC 1.1.1.-). Catalysed by scyllo-inositol 2-dehydrogenase (NADP+): G7082_09210.
* Linamarin <=> Acetone cyanohydrin. Linamarin + H2O <=> Acetone cyanohydrin + beta-D-Glucose (R10040, EC 3.2.1.21). Catalysed by beta-glucosidase: bglX.
* Maltose 6'-phosphate <=> Maltose. Maltose 6'-phosphate + H2O <=> Maltose + Orthophosphate (R10486, EC 3.1.3.90). Catalysed by maltose 6'-phosphate phosphatase: G7082_01760.
* Propane-1,2-diol <=> Hydroxyacetone. Propane-1,2-diol + NAD+ <=> Hydroxyacetone + NADH + H+ (R10717, EC 1.1.1.6). Catalysed by glycerol dehydrogenase: G7082_08020.
* (S)-2-Aminobutanoate <=> 2-Oxobutanoate. (S)-2-Aminobutanoate + 2-Oxoglutarate <=> 2-Oxobutanoate + L-Glutamate (R10991, EC 2.6.1.42). Catalysed by branched-chain amino acid aminotransferase: G7082_10330.
* (S)-2-Aminobutanoate <=> gamma-L-Glutamyl-L-2-aminobutyrate. ATP + L-Glutamate + (S)-2-Aminobutanoate <=> ADP + Orthophosphate + gamma-L-Glutamyl-L-2-aminobutyrate (R10993, EC 6.3.2.2). Catalysed by glutamate---cysteine ligase: gshAB.
* (R)-Lipoate <=> Enzyme N6-(lipoyl)lysine. ATP + (R)-Lipoate + [Lipoyl-carrier protein]-L-lysine <=> Protein N6-(lipoyl)lysine + AMP + Diphosphate (R11143, EC 6.3.1.20). Catalysed by lipoate---protein ligase: G7082_08090, G7082_08210.
* Acyl-[acyl-carrier protein] <=> Acyl phosphate. Acyl-[acyl-carrier protein] + Orthophosphate <=> Acyl phosphate + Acyl-carrier protein (R12240, EC 2.3.1.274). Catalysed by phosphate acyltransferase: plsX (G7082_04175).
* (R)-Lipoate <=> Lipoylprotein. ATP + (R)-Lipoate + Glycine cleavage system H <=> Lipoylprotein + AMP + Diphosphate (R12433, EC 6.3.1.20). Catalysed by lipoate---protein ligase: G7082_08090, G7082_08210.
* Dihydrolipoate <=> Dihydrolipoyl-AMP. ATP + Dihydrolipoate <=> Dihydrolipoyl-AMP + Diphosphate (R12434). Catalysed by lipoate---protein ligase: G7082_08090, G7082_08210.
* Daidzin <=> Daidzein. Daidzin + H2O <=> Daidzein + beta-D-Glucose (R13051, EC 3.2.1.21). Catalysed by beta-glucosidase: bglX.
* Acyl-[acyl-carrier protein] + Malonyl-[acyl-carrier protein] <=> 3-Oxoacyl-[acyl-carrier protein] + CO2 + Acyl-carrier protein (R02768, EC 2.3.1.179). Catalysed by 3-oxoacyl-[acyl-carrier-protein] synthase II: fabF.

Other genes on the map:
* G7082_14190: penicillin-binding protein 2 [K00687]
* atpB (G7082_01015): F0F1 ATP synthase subunit A [K02108]
* atpF (G7082_01005): F0F1 ATP synthase subunit B [K02109]
* atpE (G7082_01010): ATP synthase F0 subunit C [K02110]
* G7082_00990: F0F1 ATP synthase subunit alpha [K02111; EC 7.1.2.2, 7.2.2.1]
* atpD (G7082_00980): F0F1 ATP synthase subunit beta [K02112; EC 7.1.2.2, 7.2.2.1]
* G7082_01000: F0F1 ATP synthase subunit delta [K02113]
* G7082_00975: F0F1 ATP synthase subunit epsilon [K02114]
* G7082_00985: F0F1 ATP synthase subunit gamma [K02115]
* G7082_13575: glucosamine-6-phosphate deaminase [K02564; EC 3.5.99.6]
* G7082_05140: hypothetical protein [K02720]
* G7082_11450: penicillin-binding protein [K03693]
* G7082_05055: NAD(P)/FAD-dependent oxidoreductase [K03885; EC 1.6.5.9]
* G7082_07885: NAD(P)/FAD-dependent oxidoreductase [K03885; EC 1.6.5.9]
* G7082_08430: penicillin-binding protein [K05366; EC 2.4.99.28, 3.4.16.4]
* G7082_10915: PBP1A family penicillin-binding protein [K05366; EC 2.4.99.28, 3.4.16.4]
* G7082_04885: D-alanyl-D-alanine carboxypeptidase [K07258; EC 3.4.16.4]
* G7082_05410: D-alanyl-D-alanine carboxypeptidase [K07258; EC 3.4.16.4]
* G7082_02570: M15 family metallopeptidase [K07260; EC 3.4.17.14]
* G7082_04330: PBP1A family penicillin-binding protein [K12555; EC 2.4.99.28, 3.4.16.4]
* G7082_02765: penicillin-binding protein 2 [K12556]
* G7082_12355: hypothetical protein [K18149]

Modules complete in this genome:
* C10-C20 isoprenoid biosynthesis, bacteria (M00364)
* De novo purine biosynthesis, PRPP + glutamine => IMP (M00048)
* Adenine ribonucleotide biosynthesis, IMP => ADP,ATP (M00049)
* Guanine ribonucleotide biosynthesis, IMP => GDP,GTP (M00050)
* Pyrimidine ribonucleotide biosynthesis, UMP => UDP/UTP,CDP/CTP (M00052)
* Deoxyribonucleotide biosynthesis, ADP/GDP/CDP/UDP => dATP/dGTP/dCTP/dUTP (M00053)
* beta-Oxidation, acyl-CoA synthesis (M00086)
* C1-unit interconversion, prokaryotes (M00140)
* Formaldehyde assimilation, ribulose monophosphate pathway (M00345)
* Histidine degradation, histidine => N-formiminoglutamate => glutamate (M00045)
* Glycolysis, core module involving three-carbon compounds (M00002)
* PRPP biosynthesis, ribose-5P => PRPP (M00005)
* Pentose phosphate pathway, oxidative phase, glucose-6P => ribulose-5P (M00006)
* Glycolysis (Embden-Meyerhof pathway), glucose => pyruvate (M00001)
* Proline biosynthesis, glutamate => proline (M00015)
* Threonine biosynthesis, aspartate => homoserine => threonine (M00018)
* Coenzyme A biosynthesis, pantothenate => CoA (M00120)
* UDP-Glc biosynthesis, Glc => UDP-Glc (M00549)
* Ascorbate degradation, ascorbate => D-xylulose-5P (M00550)
* Glycine cleavage system (M00621)
* F-type ATPase, prokaryotes and chloroplasts (M00157)
* Phosphate acetyltransferase-acetate kinase pathway, acetyl-CoA => acetate (M00579)
* Pentose phosphate pathway, archaea, fructose-6P => ribose-5P (M00580)
* Fatty acid biosynthesis, initiation (M00082)
* Fatty acid biosynthesis, elongation (M00083)
* Pyruvate oxidation, pyruvate => acetyl-CoA (M00307)
* Pyrimidine deoxyribonucleotide biosynthesis, UDP => dTTP (M00938)
* Cobalamin biosynthesis, anaerobic, uroporphyrinogen III => sirohydrochlorin => cobyrinate a,c-diamide (M00924)
* UDP-D-FucNAc4N biosynthesis, UDP-GlcNAc => UDP-D-FucNAc4N (M01037)

Related pathways:
* Glycolysis / Gluconeogenesis; Citrate cycle (TCA cycle); Pentose phosphate pathway; Pentose and glucuronate interconversions; Fructose and mannose metabolism; Galactose metabolism; Ascorbate and aldarate metabolism; Fatty acid biosynthesis; Fatty acid degradation; Ubiquinone and other terpenoid-quinone biosynthesis; Oxidative phosphorylation; Arginine biosynthesis; Purine metabolism; Pyrimidine metabolism; Alanine, aspartate and glutamate metabolism; Glycine, serine and threonine metabolism; Monobactam biosynthesis; Cysteine and methionine metabolism; Valine, leucine and isoleucine degradation; Valine, leucine and isoleucine biosynthesis; Lysine biosynthesis; Lysine degradation; Penicillin and cephalosporin biosynthesis; Arginine and proline metabolism; Carbapenem biosynthesis; Histidine metabolism; Chlorocyclohexane and chlorobenzene degradation; Benzoate degradation; Tryptophan metabolism; Phenylalanine, tyrosine and tryptophan biosynthesis; beta-Alanine metabolism; Taurine and hypotaurine metabolism; Selenocompound metabolism; Cyanoamino acid metabolism; D-Amino acid metabolism; Glutathione metabolism; Starch and sucrose metabolism; Other glycan degradation; Amino sugar and nucleotide sugar metabolism; Streptomycin biosynthesis; O-Antigen nucleotide sugar biosynthesis; O-Antigen repeat unit biosynthesis; Exopolysaccharide biosynthesis; Peptidoglycan biosynthesis; Teichoic acid biosynthesis; Glycerolipid metabolism; Inositol phosphate metabolism; Glycerophospholipid metabolism; Pyruvate metabolism; Xylene degradation; Chloroalkane and chloroalkene degradation; Naphthalene degradation; Aminobenzoate degradation; Glyoxylate and dicarboxylate metabolism; Propanoate metabolism; Styrene degradation; Butanoate metabolism; C5-Branched dibasic acid metabolism; One carbon pool by folate; Methane metabolism; Carbon fixation by Calvin cycle; Other carbon fixation pathways; Thiamine metabolism; Riboflavin metabolism; Vitamin B6 metabolism; Nicotinate and nicotinamide metabolism; Pantothenate and CoA biosynthesis; Biotin metabolism; Lipoic acid metabolism; Folate biosynthesis; Porphyrin metabolism; Terpenoid backbone biosynthesis; Nitrogen metabolism; Sulfur metabolism; Degradation of flavonoids; Biosynthesis of various plant secondary metabolites
